A KEGG organism pathway
Organism: Azospirillum sp. TSH58 (Prokaryotes > Bacteria > Alphaproteobacteria > Azospirillum)
Genes are placed on KEGG's reference pathway by orthology. The organism may not use every step.

Reaction sequence 1
1. L-Glutamate => N-Acetyl-L-glutamate. Acetyl-CoA + L-Glutamate <=> CoA + N-Acetyl-L-glutamate (R00259, EC 2.3.1.1). Catalysed by glutamate N-acetyltransferase / amino-acid N-acetyltransferase: TSH58p_12470.
2. N-Acetyl-L-glutamate => N-Acetyl-L-glutamate 5-phosphate. ATP + N-Acetyl-L-glutamate <=> ADP + N-Acetyl-L-glutamate 5-phosphate (R02649, EC 2.7.2.8). Catalysed by acetylglutamate kinase: argB (TSH58p_12920).
3. N-Acetyl-L-glutamate 5-phosphate => N-Acetyl-L-glutamate 5-semialdehyde. N-Acetyl-L-glutamate 5-semialdehyde + Orthophosphate + NADP+ <=> N-Acetyl-L-glutamate 5-phosphate + NADPH + H+ (R03443, EC 1.2.1.38). Catalysed by N-acetyl-gamma-glutamyl-phosphate reductase: TSH58p_05290.
4. N-Acetyl-L-glutamate 5-semialdehyde => N-Acetylornithine. N-Acetylornithine + 2-Oxoglutarate <=> N-Acetyl-L-glutamate 5-semialdehyde + L-Glutamate (R02283, EC 2.6.1.11). Catalysed by acetylornithine/N-succinyldiaminopimelate aminotransferase: TSH58p_26035.
5. N-Acetylornithine => L-Ornithine. N-Acetylornithine + H2O <=> Acetate + L-Ornithine (R00669, EC 3.5.1.16). Catalysed by acetylornithine deacetylase: argE (TSH58p_00600), argE (TSH58p_21160), TSH58p_02775, argE (TSH58p_31150). Alternatively: N-Acetylornithine + L-Glutamate <=> L-Ornithine + N-Acetyl-L-glutamate (R02282, EC 2.3.1.35). Catalysed by glutamate N-acetyltransferase / amino-acid N-acetyltransferase: TSH58p_12470.

Reaction sequence 2
1. Carbamoyl phosphate + L-Ornithine => L-Citrulline. Carbamoyl phosphate + L-Ornithine <=> Orthophosphate + L-Citrulline (R01398, EC 2.1.3.3). Catalysed by ornithine carbamoyltransferase: argF (TSH58p_26040), TSH58p_31980.
2. L-Citrulline + L-Aspartate => N-(L-Arginino)succinate. ATP + L-Citrulline + L-Aspartate <=> AMP + Diphosphate + N-(L-Arginino)succinate (R01954, EC 6.3.4.5). Catalysed by argininosuccinate synthase: TSH58p_12030.
3. N-(L-Arginino)succinate => L-Arginine + Fumarate. N-(L-Arginino)succinate <=> Fumarate + L-Arginine (R01086, EC 4.3.2.1). Catalysed by argininosuccinate lyase: argH (TSH58p_24285).

Reaction sequence 3 (genes listed for only part of it)
1. Ammonia => L-Glutamine. ATP + L-Glutamate + Ammonia <=> ADP + Orthophosphate + L-Glutamine (R00253, EC 6.3.1.2). Catalysed by glutamine synthetase: glnA (TSH58p_05985), TSH58p_04590.
2. L-Glutamine => Carbamoyl phosphate. 2 ATP + L-Glutamine + HCO3- + H2O <=> 2 ADP + Orthophosphate + L-Glutamate + Carbamoyl phosphate (R00575, EC 6.3.5.5). Catalysed by carbamoyl-phosphate synthase large subunit: TSH58p_08970; carbamoyl-phosphate synthase small subunit: TSH58p_15700.
3. Carbamoyl phosphate => L-Citrulline. Reaction R01398 (argF, TSH58p_31980), as in step 1 of reaction sequence 2.
4. L-Citrulline => N-(L-Arginino)succinate. Reaction R01954 (TSH58p_12030), as in step 2 of reaction sequence 2.
5. N-(L-Arginino)succinate => L-Arginine. Reaction R01086 (argH), as in step 3 of reaction sequence 2.
6. L-Arginine => CO2 + Ammonia. Reaction R13308. No gene is listed for this step.

Further reactions
* N-Acetyl-L-citrulline => L-Citrulline. N-Acetyl-L-citrulline + H2O <=> Acetate + L-Citrulline (R09107, EC 3.5.1.16). Catalysed by acetylornithine deacetylase: argE, TSH58p_02775.
* L-Arginine => L-Ornithine + Urea. L-Arginine + H2O <=> L-Ornithine + Urea (R00551, EC 3.5.3.1). Catalysed by arginase: rocF (TSH58p_24690).
* L-Glutamate <=> Ammonia. L-Glutamate + NAD+ + H2O <=> 2-Oxoglutarate + Ammonia + NADH + H+ (R00243, EC 1.4.1.2, 1.4.1.3). Catalysed by glutamate dehydrogenase (NAD(P)+): TSH58p_31170; glutamate dehydrogenase: TSH58p_09855.
* Ammonia <=> Carbamoyl phosphate. ATP + Ammonia + HCO3- <=> ADP + Carbamoyl phosphate + H2O (R00150, EC 2.7.2.2). Catalysed by carbamate kinase: arcC (TSH58p_31975).
* L-Glutamate <=> Ammonia. L-Glutamate + NADP+ + H2O <=> 2-Oxoglutarate + Ammonia + NADPH + H+ (R00248, EC 1.4.1.3, 1.4.1.4). Catalysed by glutamate dehydrogenase (NAD(P)+): TSH58p_31170; glutamate dehydrogenase (NADP+): TSH58p_00100.
* L-Arginine <=> L-Citrulline. L-Arginine + H2O <=> L-Citrulline + Ammonia (R00552, EC 3.5.3.6). Catalysed by arginine deiminase: TSH58p_31985.
* L-Glutamine => Ammonia. L-Glutamine + H2O <=> L-Glutamate + Ammonia (R00256, EC 3.5.1.2, 6.3.5.5). Catalysed by carbamoyl-phosphate synthase large subunit: TSH58p_08970; carbamoyl-phosphate synthase small subunit: TSH58p_15700; phosphoribosylformylglycinamidine synthase subunit PurQ / glutaminase: TSH58p_08740.
* Urea => Ammonia + HCO3-. Urea + 2 H2O <=> HCO3- + 2 Ammonia (R13420, EC 3.5.1.5). Catalysed by urease subunit alpha: ureC (TSH58p_04995); urease subunit beta: TSH58p_05000; urease subunit gamma: TSH58p_05005.
* 2-Oxoglutarate => L-Glutamate. L-Aspartate + 2-Oxoglutarate <=> Oxaloacetate + L-Glutamate (R00355, EC 2.6.1.1). Catalysed by aspartate aminotransferase: TSH58p_09055.

Compounds on the reference map, across all species
CO2; Ammonia; L-Glutamate; 2-Oxoglutarate; L-Aspartate; L-Arginine; L-Glutamine; L-Ornithine; Urea; Fumarate; Carbamoyl phosphate; L-Citrulline; N-Acetylornithine; N-Acetyl-L-glutamate; Urea-1-carboxylate; N-Acetyl-L-glutamate 5-semialdehyde; N-(L-Arginino)succinate; N-Acetyl-L-glutamate 5-phosphate; N-Acetyl-L-citrulline; LysW-L-glutamate; LysW-L-glutamyl 5-phosphate; LysW-L-glutamate 5-semialdehyde; LysW-L-ornithine

The pathway described above: Arginine biosynthesis - Azospirillum sp. TSH58
KEGG pathway azt00220
Class: Metabolism > Amino acid metabolism

Modules complete in this genome
* Ornithine biosynthesis, glutamate => ornithine (M00028)
* Arginine biosynthesis, ornithine => arginine (M00844)

Related pathways
* Citrate cycle (TCA cycle); Pyrimidine metabolism; Alanine, aspartate and glutamate metabolism; Arginine and proline metabolism; D-Amino acid metabolism; Nitrogen metabolism
